AGORA2 Salmonella enterica subsp enterica serovar Enteritidis str SL913: Valine, leucine, and isoleucine metabolism
Organism: Salmonella enterica subsp enterica serovar Enteritidis str SL913
34 reactions and 40 genes.

reaction | equation | compartment | EC | gene rule | PMID
acyl-CoA dehydrogenase (Isobutiryl-CoA) | 2 isobutyryl-CoA(4-) + O2 -> 2 2-Methylprop-2-enoyl-CoA + 2 H2O | cytosol | 1.3.8.1 | SEEEL913_RS32945 | -
2-Methylpropanoyl-coa[c]:(acceptor) 2,3-oxidoreductase | FAD + isobutyryl-CoA(4-) <-> 2-Methylprop-2-enoyl-CoA + FADH2 | cytosol | 1.3.8.1, 1.3.8.7, 1.3.99.12 | SEEEL913_RS32335 | -
(2S)-alpha-Leucine 2,3-aminomutase | L-leucine <-> (3R)-beta-Leucine | cytosol | - | SEEEL913_RS37255 | -
dihydroxy-acid dehydratase (2,3-dihydroxy-3-methylbutanoate) | (R)-2,3-Dihydroxy-3-methylbutanoate -> 3-methyl-2-oxobutanoate + H2O | cytosol | 4.2.1.9 | 925133.3.1317.peg or 925133.3.7.peg | -
3-methyl-2-oxobutanoate synthase | 3-Carboxy-3-hydroxy-4-methylpentanoate + CoA + H+ <-> 3-methyl-2-oxobutanoate + Acetyl-CoA + H2O | cytosol | 2.3.3.13, 4.1.3.12 | 925133.3.3834.peg | -
Valine Transaminase | 2-Oxoglutarate + L-valine <-> 3-methyl-2-oxobutanoate + L-glutamate | cytosol | 2.6.1.42, 2.6.1.6 | 925133.3.6_18.peg | -
Valine-pyruvate aminotransferase, reversible | Pyruvate + L-valine <-> 3-methyl-2-oxobutanoate + L-alanine | cytosol | 2.6.1.66 | 925133.3.1168.peg | -
Isoleucine Transaminase | 2-Oxoglutarate + L-isoleucine <-> 3-methyl-2-oxopentanoate + L-glutamate | cytosol | 2.6.1.42 | 925133.3.6_18.peg | -
2-oxoisovalerate dehydrogenase (acylating; 3-methyl-2-oxopentanoate) | 3-methyl-2-oxopentanoate + CoA + NAD+ -> 2-methylbutanoyl-CoA(4-) + CO2 + NADH | cytosol | 1.2.1.25 | - | -
(S)-2-methylbutanoyl-coa[c]:acceptor 2,3-oxidoreductase | 2-methylbutanoyl-CoA(4-) + FAD <-> 2-methylcrotonoyl-CoA(4-) + FADH2 | cytosol | 1.3.8.1, 1.3.8.7, 1.3.99.12 | SEEEL913_RS32335 | -
(S)-2-methylbutanoyl-CoA:oxygen 2,3-oxidoreductase | 2 2-methylbutanoyl-CoA(4-) + O2 -> 2 2-methylcrotonoyl-CoA(4-) + 2 H2O | cytosol | 1.3.8.1 | SEEEL913_RS32945 | -
Leucine Transaminase | 2-Oxoglutarate + L-leucine <-> 4-methyl-2-oxopentanoate + L-glutamate | cytosol | 2.6.1.42, 2.6.1.6, 2.6.1.67 | 925133.3.6_18.peg | -
2-oxoisovalerate dehydrogenase (acylating; 4-methyl-2-oxopentaoate) | 4-methyl-2-oxopentanoate + CoA + NAD+ <-> CO2 + Isovaleryl-CoA + NADH | cytosol | 1.2.1.25 | - | -
3 hydroxyisobutyrate dehydrogenase | 3-hydroxy-2-methylpropanoate + NAD+ -> 2-methyl-3-oxopropanoate + H+ + NADH | cytosol | 1.1.1.31 | SEEEL913_RS24360 or SEEEL913_RS36870 | -
(2R,3S)-3-methylmalate:NAD+ oxidoreductase | D-erythro-3-Methylmalate + NAD+ -> 2-Oxobutanoate + CO2 + NADH | cytosol | - | 925133.3.3835.peg | -
(S)-2-Aceto-2-hydroxybutanoate pyruvate-lyase (carboxylating) | 2-Oxobutanoate + Hydroxy ethyl Thiamin diphosphate <-> (S)-2-Aceto-2-hydroxybutanoate + Thiamine diphosphate | cytosol | 2.2.1.6 | 925133.3.286_6.peg or 925133.3.287_7.peg or 925133.3.3831_7.peg or 925133.3.3832_6.peg or 925133.3.4_6.peg or 925133.3.5_7.peg | -
(S)-2-Aceto-2-hydroxybutanoate isomerase | (S)-2-Aceto-2-hydroxybutanoate <-> (R)-3-Hydroxy-3-methyl-2-oxopentanoate | cytosol | 1.1.1.86, 5.4.99.3 | (WP_000024943.1 or SEEEL913_RS24015) or (WP_000024943.1 or SEEEL913_RS24015) | -
(R)-2,3-Dihydroxy-3-methylpentanoate:NADP+ oxidoreductase | (R)-2,3-Dihydroxy-3-methylpentanoate + NADP+ <-> (R)-3-Hydroxy-3-methyl-2-oxopentanoate + H+ + NADPH | cytosol | 1.1.1.86 | (SEEEL913_RS24015 or WP_000024943.1) or (SEEEL913_RS24015 or WP_000024943.1) | -
ketol-acid reductoisomerase (2-Acetolactate) | (S)-2-Aceto-2-hydroxybutanoate + H+ + NADPH <-> (R)-2,3-Dihydroxy-3-methylpentanoate + NADP+ | cytosol | 1.1.1.86 | 925133.3.12.peg | -
Dihydroxy-acid dehydratase (2,3-dihydroxy-3-methylpentanoate) | (R)-2,3-Dihydroxy-3-methylpentanoate -> 3-methyl-2-oxopentanoate + H2O | cytosol | 4.2.1.9 | 925133.3.1317.peg or 925133.3.7.peg | -
pyruvatethiamin diphosphate acetaldehydetransferase | H+ + Pyruvate + Thiamine diphosphate -> CO2 + Hydroxy ethyl Thiamin diphosphate | cytosol | 2.2.1.6 | SEEEL913_RS36760 or ((SEEEL913_RS25350 or WP_001563086.1 or SEEEL913_RS41690 or SEEEL913_RS23980) and (SEEEL913_RS25345 or SEEEL913_RS23975 or SEEEL913_RS41695)) or (SEEEL913_RS41505 or WP_000003851.1) or WP_000168439.1 or SEEEL913_RS36760 | -
2-Acetolactate pyruvate-lyase (carboxylating) | (S)-2-Acetolactate + Thiamine diphosphate <-> Hydroxy ethyl Thiamin diphosphate + Pyruvate | cytosol | 2.2.1.6 | 925133.3.286_6.peg or 925133.3.287_7.peg or 925133.3.3831_7.peg or 925133.3.3832_6.peg or 925133.3.4_6.peg or 925133.3.5_7.peg | -
acetolactate synthase | H+ + 2 Pyruvate -> (S)-2-Acetolactate + CO2 | cytosol | 2.2.1.6 | WP_000168439.1 | -
(S)-2-Acetolactate isomerase | (S)-2-Acetolactate <-> 2-Oxo-3-hydroxyisovalerate | cytosol | 5.4.99.3, 1.1.1.86 | 925133.3.12.peg | -
ketol-acid reductoisomerase (2,3-dihydroxy-3-methylbutanoate) | (R)-2,3-Dihydroxy-3-methylbutanoate + NADP+ <-> 2-Oxo-3-hydroxyisovalerate + H+ + NADPH | cytosol | 1.1.1.86 | 925133.3.12.peg | -
ketol-acid reductoisomerase (2,3-dihydroxy-3-methylbutanoate) | (R)-2,3-Dihydroxy-3-methylbutanoate + NADP+ <-> (S)-2-Acetolactate + H+ + NADPH | cytosol | 1.1.1.86 | 925133.3.12.peg | -
Lipoamide synthase | S-Acetyldihydrolipoamide + Thiamine diphosphate -> Hydroxy ethyl Thiamin diphosphate + lipoamide | cytosol | 1.2.4.1 | WP_000003851.1 or SEEEL913_RS41505 | -
3-isopropylmalate dehydrogenase (EC 1.1.1.85) | 3-Carboxy-2-hydroxy-4-methylpentanoate + NAD+ <-> 3-Carboxy-4-methyl-2-oxopentanoate + H+ + NADH | cytosol | 1.1.1.85 | 925133.3.3835.peg | -
2-Oxo-4-methyl-3-carboxypentanoate decarboxylation | 3-Carboxy-4-methyl-2-oxopentanoate + H+ -> 4-methyl-2-oxopentanoate + CO2 | cytosol | 1.1.1.85 | - | -
3-isopropylmalate dehydratase | 3-Carboxy-2-hydroxy-4-methylpentanoate <-> 2-Isopropylmaleate + H2O | cytosol | 4.2.1.33 | 925133.3.3836_15.peg or 925133.3.3837_16.peg or 925133.3.613_15.peg or 925133.3.614_16.peg | -
2-isopropylmalate hydratase | 2-Isopropylmaleate + H2O <-> 3-Carboxy-3-hydroxy-4-methylpentanoate | cytosol | 4.2.1.33 | 925133.3.3836_15.peg or 925133.3.3837_16.peg or 925133.3.613_15.peg or 925133.3.614_16.peg | -
2-Methylacetyl-CoA thiolase | 2-methylacetoacetyl-CoA(4-) + CoA -> Acetyl-CoA + Propanoyl-CoA | cytosol | 2.3.1.16 | SEEEL913_RS36865 or SEEEL913_RS24355 or WP_000438783.1 or WP_001248128.1 | -
(2R,3S)-2-methylmalyl-CoA hydro-lyase (2-methylfumaryl-CoA-forming) | L-erythro-3-Methylmalyl-CoA <-> H2O + H+ + Mesaconyl-CoA | cytosol | - | SEEEL913_RS36870 or SEEEL913_RS24360 | -
methylmalonate-semialdehyde dehydrogenase (propanol) | CoA + NAD+ + Propanal -> H+ + NADH + Propanoyl-CoA | cytosol | 1.2.1.27 | SEEEL913_RS40890 | -